GCA_000024945.1 (dienerlab/2026_strain_course): succinate to cytochrome bo oxidase electron transfer
Organism: an organism or community that the file does not name
8 reactions and 3 genes.

- 5 H+ [cytosol] + O2 [cytosol] + 2 Ubiquinol-8 [cytosol] → 2 H2O [cytosol] + 5 H+ [extracellular space] + 2 Ubiquinone-8 [cytosol]. ubiquinol oxidase (H+-transporting) (EC 7.1.1.3), encoded by CP001820_1_478 and CP001820_1_479.
- Fumarate + Menaquinol 8 → Succinate + Menaquinone 8 in the cytosol. fumarate reductase (EC 1.3.5.1), encoded by CP001820_1_1707.
- Succinate + Ubiquinone-8 → Fumarate + Ubiquinol-8 in the cytosol. fumarate reductase complex (i.e. FRD, involved in anaerobic respiration, repressed in aerobic respiration) (EC 1.3.5.1), encoded by CP001820_1_1707.
- Fumarate + 2-Demethylmenaquinol 8 → Succinate + 2-Demethylmenaquinone 8 in the cytosol. fumarate reductase (EC 1.3.5.1), encoded by CP001820_1_1707.
- Succinate + Ubiquinone-6 → Fumarate + Ubiquinol-6 in the cytosol. Succinic dehydrogenase (EC 1.3.5.1), encoded by CP001820_1_1707.
- Fumarate + Menaquinol6 → Succinate + Menaquinone6 in the cytosol. fumarate reductase (EC 1.3.5.1), encoded by CP001820_1_1707.
- Fumarate [cytosol] + mql7 [extracellular space] ⇌ Succinate [cytosol] + Menaquinone 7 [extracellular space]. succinate dehydrogenase (menaquinol 7:0 proton) (EC 1.3.5.1), encoded by CP001820_1_1707.
- Fumarate [cytosol] + methymenaquinol 7 [extracellular space] → Succinate [cytosol] + methylmenaquinone 7 [extracellular space]. succinate dehydrogenase (methylmenaquinol 7: 0proton) (EC 1.3.5.1), encoded by CP001820_1_1707.

Genes: CP001820_1_1707, CP001820_1_478, CP001820_1_479